AGORA2 Clostridium acetobutylicum EA 2018: Histidine metabolism
Organism: Clostridium acetobutylicum EA 2018
12 reactions and 11 genes.

reaction | equation | compartment | EC | gene rule | PMID
ATPPRT: ATP phosphoribosyltransferase | ATP + 5-Phospho-alpha-D-ribose 1-diphosphate → Diphosphate + 1-(5-Phosphoribosyl)-ATP | cytosol | 2.4.2.17 | 863638.3.970_2.peg | -
PRATPP: phosphoribosyl-ATP pyrophosphatase | H2O + 1-(5-Phosphoribosyl)-ATP → H+ + Diphosphate + 1-(5-Phosphoribosyl)-AMP | cytosol | 3.6.1.31 | 863638.3.978_4.peg | -
PRAMPC: phosphoribosyl-AMP cyclohydrolase | H2O + 1-(5-Phosphoribosyl)-AMP → 1-(5-Phosphoribosyl)-5-[(5-phosphoribosylamino)methylideneamino]imidazole-4-carboxamide | cytosol | 3.5.4.19 | 863638.3.977_5.peg | -
PRMICI: 1-(5-phosphoribosyl)-5-[(5-phosphoribosylamino)methylideneamino)imidazole-4-carboxamide isomerase | 1-(5-Phosphoribosyl)-5-[(5-phosphoribosylamino)methylideneamino]imidazole-4-carboxamide ⇌ 5-[(5-phospho-1-deoxyribulos-1-ylamino)methylideneamino]-1-(5-phosphoribosyl)imidazole-4-carboxamide | cytosol | 5.3.1.16 | 863638.3.975_6.peg | -
IG3PS: Imidazole-glycerol-3-phosphate synthase | L-glutamine + 5-[(5-phospho-1-deoxyribulos-1-ylamino)methylideneamino]-1-(5-phosphoribosyl)imidazole-4-carboxamide → 5-Amino-1-(5-Phospho-D-ribosyl)imidazole-4-carboxamide + D-erythro-1-(Imidazol-4-yl)glycerol 3-phosphate + L-glutamate + H+ | cytosol | 2.4.2.- | 863638.3.974_7.peg | -
IGPDH: imidazoleglycerol-phosphate dehydratase | D-erythro-1-(Imidazol-4-yl)glycerol 3-phosphate → H2O + 3-(Imidazol-4-yl)-2-oxopropyl phosphate | cytosol | 4.2.1.19 | 863638.3.973_8.peg | -
HSTPTr: Histidinol-phosphate aminotransferase (EC 2.6.1.9) | 2-Oxoglutarate + L-Histidinol phosphate ⇌ L-glutamate + 3-(Imidazol-4-yl)-2-oxopropyl phosphate | cytosol | 2.6.1.9 | 863638.3.3066_9.peg | -
HISTP: histidinol-phosphatase | H2O + L-Histidinol phosphate → L-Histidinol + phosphate | cytosol | 3.1.3.15 | 863638.3.2766_11.peg | -
HISTD: histidinol dehydrogenase | H2O + L-Histidinol + 2 NAD+ → 3 H+ + L-histidine + 2 NADH | cytosol | 1.1.1.23 | 863638.3.972_15.peg | -
HISTDOX: L-histidinol:NAD+ oxidoreductase | L-Histidinol + NAD+ ⇌ H+ + L-Histidinal + NADH | cytosol | - | CEA_RS04930 | -
HISTLOX: L-histidinal:NAD+ oxidoreductase | H2O + L-Histidinal + NAD+ → 2 H+ + L-histidine + NADH | cytosol | - | CEA_RS04930 | -
INHINDH: iad[c] amidohydrolase | H2O + Indole-3-acetamide → indole-3-acetate + Ammonium | cytosol | 3.5.1.4 | CEA_RS08585 | -